Glycerophospholipid metabolism in Listeria monocytogenes serotype 1/2a str. 02-5993
Subsystem of 1196180.3 (emmamglass/PATHGENN), a genome-scale metabolic model of Listeria monocytogenes serotype 1/2a str. 02-5993. It holds 16 reactions and 20 genes.
The model file names no subsystems; reactions are grouped by the subsystem or pathway that their identifiers have in BiGG, VMH, KEGG or MetaCyc, so a group may be only a fragment of its pathway.
Identifiers like lmn:LM5578_0644 are KEGG genes, often of other species, which seem to stand in for this genome's matching genes.

- Glycerophosphoethanolamine + H2O => H+ + Glycerol-3-phosphate + Aminoethanol in the cytosol. Glycerophosphodiester phosphodiesterase (Glycerophosphoethanolamine) (EC 3.1.4.2, 3.1.4.46), encoded by lmn:LM5578_0644 or bcf:bcf_13095 or lmn:LM5578_1430 or euz:DVS28_a5011.
- Glycerol-3-phosphate + CDP-diacylglycerol <=> Phosphatidylglycerophosphate + CMP + H+ in the cytosol. CDPdiacylglycerol:sn-glycerol-3-phosphate 3-phosphatidyltransferase (EC 2.7.8.5), encoded by lmo:lmo1396.
- H2O + Phosphatidylglycerophosphate <=> Phosphate + Phosphatidylglycerol in the cytosol. Phosphatidylglycerophosphate phosphohydrolase (EC 3.1.3.27), encoded by bpu:BPUM_2891.
- 2 Phosphatidylglycerol <=> Cardiolipin + Glycerol in the cytosol. cardiolipin synthase (EC 2.7.8.-), encoded by xph:XppCFBP6546_13635 or lmn:LM5578_3015 or lmo:lmo2503 or anr:Ana3638_18280.
- Phosphatidylglycerol + H2O <=> H+ + Glycerol-3-phosphate + 1,2-Diacyl-sn-glycerol in the cytosol. Phosphatidylglycerol cholinephosphohydrolase (EC 3.1.4.3), encoded by lmn:LM5578_2813.
- CTP + Glycerol-3-phosphate <=> CDPglycerol + PPi in the cytosol. CTP:sn-glycerol-3-phosphate cytidylyltransferase (EC 2.7.7.39), encoded by lmo:lmo1089.
- NAD + Glycerol-3-phosphate <=> NADH + H+ + Glycerone-phosphate in the cytosol. 1.1.1.8-RXN (EC 1.1.1.94), encoded by lmo:lmo1936.
- NADP + Glycerol-3-phosphate <=> NADPH + H+ + Glycerone-phosphate in the cytosol. Glycerol-3-Phosphate Dehydrogenase (Nad(P)+)-(Nadp) (EC 1.1.1.94), encoded by lmo:lmo1936.
- FAD + Glycerol-3-phosphate <=> FADH2 + Glycerone-phosphate in the cytosol. RXN-6841 (EC 1.1.5.3, 1.1.99.5), encoded by lmo:lmo1293.
- Glycerol-3-phosphate + Geranylgeranyl diphosphate => sn-3-O-(Geranylgeranyl)glycerol 1-phosphate + PPi + H+ in the cytosol. Geranylgeranyl Diphosphate:Sn-Glyceryl Phosphate Geranylgeranyltransferase (EC 2.5.1.41), encoded by mez:Mtc_2486.
- Phosphatidylethanolamine + H2O <=> Phosphoethanolamine + H+ + 1,2-Diacyl-sn-glycerol in the cytosol. Phosphatidylethanolamine Ethanolaminephosphohydrolase (EC 3.1.4.3), encoded by lmn:LM5578_2813.
- Aminoethanol => Acetaldehyde + NH3 in the cytosol. Ethanolamine Ammonia-Lyase (Acetaldehyde-Forming) (EC 4.3.1.7), encoded by lmo:lmo1175 or lmo:lmo1176 or lmn:LM5578_1247.
- H2O + Phosphatidylethanolamine <=> H+ + Aminoethanol + 1,2-diacyl-sn-glycerol 3-phosphate in the cytosol. Phosphatidylethanolamine phosphatidohydrolase (EC 3.1.4.4), encoded by pprf:DPRO_1097.
- CTP + 1,2-diacyl-sn-glycerol 3-phosphate <=> PPi + CDP-diacylglycerol in the cytosol. CTP:phosphatidate cytidyltransferase (EC 2.7.7.41), encoded by lmo:lmo1316.
- Lecithin + H2O <=> H+ + Choline + 1,2-diacyl-sn-glycerol 3-phosphate in the cytosol. Phosphatidylcholine phosphatidohydrolase (EC 3.1.4.4), encoded by pprf:DPRO_1097.
- Glycerophosphocholine + H2O => Choline + H+ + Glycerol-3-phosphate in the cytosol. Sn-Glycero-3-Phosphocholine Glycerophosphohydrolase (EC 3.1.4.2, 3.1.4.46), encoded by lmn:LM5578_0644 or bcf:bcf_13095 or lmn:LM5578_1430 or euz:DVS28_a5011.

Genes: lmo:lmo1396, lmo:lmo1175, lmo:lmo1176, lmn:LM5578_1247, lmn:LM5578_0644, bcf:bcf_13095, lmn:LM5578_1430, euz:DVS28_a5011, lmo:lmo1089, lmo:lmo1936, xph:XppCFBP6546_13635, lmn:LM5578_3015, lmo:lmo2503, anr:Ana3638_18280, lmn:LM5578_2813, lmo:lmo1316, lmo:lmo1293, bpu:BPUM_2891, mez:Mtc_2486, pprf:DPRO_1097